A KEGG organism pathway
Organism: Pantoea ananatis AJ13355 (Prokaryotes > Bacteria > Enterobacteria > Pantoea)
Derived from the reference map by orthology, which does not show that the pathway is active here.

Interactions and regulation (reference wiring, genes placed by orthology)
Key: -> activation, -| inhibition, => induced expression, =| repressed expression, --- binding, -+- dissociation, ..> indirect effect, -/- lost interaction, ... state change.
Orthophosphate is linked to phoR (relation type not given)
phoR -> phoB (phosphorylation)
phoB => phoA
Nitrate/Nitrite is linked to narQ (relation type not given)
narQ -> narP (phosphorylation)
narP => FdnG; FdnH; FdnI
Magnesium cation is linked to phoQ (relation type not given)
phoQ -> phoP (phosphorylation)
phoP => pagC
Polymyxin B is linked to phoQ (relation type not given)
Potassium cation is linked to envZ (relation type not given)
envZ -> ompR (phosphorylation)
ompR => ompC; ompF
rstB -> rstA (phosphorylation)
cpxA -> cpxR (phosphorylation)
cpxR => degP; yqjB
yqjB -> envZ
D-Glucose is linked to the complex of rcsC + rcsF (relation type not given)
the complex of rcsC + rcsF -> yojN (phosphorylation)
yojN -> the complex of rcsA + rcsB (phosphorylation)
sdiA -> uvrY
csrA => barA
barA -> uvrY (phosphorylation)
baeS -> baeR (phosphorylation)
baeR => yegB; acrD
baeR =| mdtA; mdtB; mdtC
basR => arnB
fimZ => ampC
L-Noradrenaline/L-Adrenaline -> qseC
qseC -> qseB (phosphorylation)
qseB => fliC; fliA; motA; flhD; flhC
Potassium cation -> kdpD
kdpD -> kdpE (phosphorylation)
kdpE => kdpA; kdpB; kdpC
Ubiquinone/Menaquinone/2-Demethylmenaquinone -| arcB
arcB -> arcA (phosphorylation)
qseC -> tctD (phosphorylation)
tctD => tctA; tctC
glnD -> glnB
glnB -> ntrB
ntrB -> ntrC (phosphorylation)
ntrC => glnA
Nitrogen is linked to ntrB (relation type not given)
L-Noradrenaline/L-Adrenaline is linked to qseC (relation type not given)
qseC -> yfhK (indirect effect)
yfhK -> the complex of yfhA + rpoN (phosphorylation)
the complex of cheA + aer group (aer, tsr, tar, tcp, trg, mcpB, tlpA, pilJ, PAJ_3686 [mcp]) + cheW -> cheY; cheB; cheV (phosphorylation)
cheB -| aer group (demethylation)
cheR -> aer group (methylation)
Citrate is linked to citA (relation type not given)
citA -> citB (phosphorylation)
Fumarate is linked to dcuS (relation type not given)
dcuS -> dcuR (phosphorylation)
Pyruvate -> ypdA
ypdA -> ypdB (phosphorylation)
ypdB => yhjX
flgM -| fliA

Genes
sfcA (PAJ_1831): NAD-dependent malic enzyme SfcA [K00027; EC 1.1.1.38]
yqiG (PAJ_p0173): probable NADH-dependent flavin oxidoreductase YqiG [K00244; EC 1.3.5.1]
ybgT (PAJ_0503): hypothetical protein YbgT [K00424; EC 7.1.1.7]
cydA (PAJ_0501): cytochrome d ubiquinol oxidase subunit I CydA [K00425; EC 7.1.1.7]
cydA (PAJ_2470): cytochrome d ubiquinol oxidase subunit I CydA [K00425; EC 7.1.1.7]
cydB (PAJ_0502): cytochrome d ubiquinol oxidase subunit II CydB [K00426; EC 7.1.1.7]
cydB (PAJ_2469): cytochrome d ubiquinol oxidase subunit II CydB [K00426; EC 7.1.1.7]
cheR (PAJ_1539): chemotaxis protein methyltransferase CheR [K00575; EC 2.1.1.80]
glnD (PAJ_0136): [protein-PII] uridylyltransferase [K00990; EC 2.7.7.59]
phoA (PAJ_1235): alkaline phosphatase [K01077; EC 3.1.3.1]
glsA1 (PAJ_p0132): glutaminase 1 GlsA1 [K01425; EC 3.5.1.2]
ampC (PAJ_1290): beta-lactamase class C [K01467; EC 3.5.2.6]
kdpA (PAJ_3010): potassium-transporting ATPase potassium-binding subunit [K01546]
kdpB (PAJ_3009): potassium-transporting ATPase ATP-binding subunit [K01547; EC 7.2.2.6]
kdpC (PAJ_3008): potassium-transporting ATPase KdpC subunit [K01548]
wecB (PAJ_3309): UDP-N-acetylglucosamine 2-epimerase (non-hydrolysing) [K01791; EC 5.1.3.14]
glnA (PAJ_3152): glutamine synthetase GlnA [K01915; EC 6.3.1.2]
amsH (PAJ_1799): polysaccharide biosynthesis/export protein [K01991]
sphX (PAJ_0280): protein SphX precursor [K02040]
pstS (PAJ_3196): phosphate-binding periplasmic protein precursor PstS [K02040]
dnaA (PAJ_3251): chromosomal replication initiator protein [K02313]
flgM (PAJ_0808): negative regulator of flagellin synthesis FlgM [K02398]
flhC (PAJ_1546): flagellar transcriptional activator FlhC [K02402]
flhD (PAJ_1547): flagellar transcriptional activator FlhD [K02403]
fliA (PAJ_1576): RNA polymerase sigma factor FliA [K02405]
fliC (PAJ_1594): flagellin [K02406]
fliC (PAJ_1595): flagellin [K02406]
fliC (PAJ_1596): flagellin [K02406]
fliC (PAJ_1597): flagellin [K02406]
fliC (PAJ_2601): flagellin [K02406]
fliC (PAJ_p0225): flagellin [K02406]
fliC (PAJ_p0259): flagellin [K02406]
wecC (PAJ_3310): UDP-N-acetyl-D-mannosaminuronic acid dehydrogenase [K02472; EC 1.1.1.336]
motA (PAJ_1545): chemotaxis protein MotA [K02556]
rpoN (PAJ_3573): RNA polymerase sigma-54 factor [K03092]
tcp (PAJ_0100): methyl-accepting chemotaxis protein [K03406]
tar (PAJ_0570): methyl-accepting chemotaxis protein [K03406]
tar (PAJ_0838): methyl-accepting chemotaxis protein [K03406]
tar (PAJ_0915): methyl-accepting chemotaxis protein [K03406]
tar (PAJ_1210): methyl-accepting chemotaxis protein [K03406]
tar (PAJ_1316): methyl-accepting chemotaxis protein [K03406]
tar (PAJ_1490): methyl-accepting chemotaxis protein [K03406]
tcp (PAJ_1495): methyl-accepting chemotaxis protein [K03406]
tcp (PAJ_1724): methyl-accepting chemotaxis protein [K03406]
tar (PAJ_2439): methyl-accepting chemotaxis protein [K03406]
tcp (PAJ_2482): methyl-accepting chemotaxis protein [K03406]
mcpB (PAJ_2483): methyl-accepting chemotaxis protein [K03406]
tlpA (PAJ_2484): methyl-accepting chemotaxis protein [K03406]
tar (PAJ_2666): methyl-accepting chemotaxis protein [K03406]
tsr (PAJ_2668): methyl-accepting chemotaxis protein I Tsr [K03406]
tcp (PAJ_2672): methyl-accepting chemotaxis protein [K03406]
tsr (PAJ_2753): methyl-accepting chemotaxis protein [K03406]
pilJ (PAJ_3217): methyl-accepting chemotaxis protein [K03406]
tar (PAJ_3487): methyl-accepting chemotaxis protein [K03406]
tcp (PAJ_3534): methyl-accepting chemotaxis protein [K03406]
PAJ_3686: methyl-accepting chemotaxis protein [K03406]
tcp (PAJ_p0045): methyl-accepting chemotaxis protein [K03406]
tcp (PAJ_p0226): methyl-accepting chemotaxis protein [K03406]
cheA (PAJ_1543): two-component system, chemotaxis family, sensor kinase CheA [K03407; EC 2.7.13.3]
cheW (PAJ_1542): purine-binding chemotaxis protein CheW [K03408]
cheB (PAJ_1538): two-component system, chemotaxis family, protein-glutamate methylesterase/glutaminase [K03412; EC 3.1.1.61, 3.5.1.44]
cheY (PAJ_1537): two-component system, chemotaxis family, chemotaxis protein CheY [K03413]
cheV (PAJ_0248): two-component system, chemotaxis family, chemotaxis protein CheV [K03415]
csrA (PAJ_2306): carbon storage regulator [K03563]
aer (PAJ_3456): aerotaxis receptor [K03776]
glnB (PAJ_2168): nitrogen regulatory protein P-II 1 [K04751]
degP (PAJ_0131): serine protease Do [K04771; EC 3.4.21.107]
tsr (PAJ_1540): methyl-accepting chemotaxis protein I, serine sensor receptor [K05874]
tsr (PAJ_1541): methyl-accepting chemotaxis protein I, serine sensor receptor [K05874]
tsr (PAJ_1629): methyl-accepting chemotaxis protein I, serine sensor receptor [K05874]
tar (PAJ_2734): methyl-accepting chemotaxis protein I, serine sensor receptor [K05874]
tcp (PAJ_3510): methyl-accepting chemotaxis protein I, serine sensor receptor [K05874]
tsr (PAJ_p0193): methyl-accepting chemotaxis protein I, serine sensor receptor [K05874]
trg (PAJ_0511): methyl-accepting chemotaxis protein II, aspartate sensor receptor [K05875]
tar (PAJ_1980): methyl-accepting chemotaxis protein II, aspartate sensor receptor [K05875]
trg (PAJ_0806): methyl-accepting chemotaxis protein III, ribose and galactose sensor receptor [K05876]
trg (PAJ_1621): methyl-accepting chemotaxis protein III, ribose and galactose sensor receptor [K05876]
tar (PAJ_3465): methyl-accepting chemotaxis protein III, ribose and galactose sensor receptor [K05876]
rcsF (PAJ_0165): RcsF protein [K06080]
yedX (PAJ_0202): 5-hydroxyisourate hydrolase [K07127; EC 3.5.2.17]
yedX (PAJ_1112): 5-hydroxyisourate hydrolase [K07127; EC 3.5.2.17]
yedY (PAJ_2793): methionine sulfoxide reductase catalytic subunit [K07147; EC 1.8.-.-]
fecR (PAJ_1883): transmembrane sensor [K07165]
PAJ_0945: fimbrial chaperone protein [K07346]
sfmC (PAJ_2577): fimbrial chaperone protein [K07346]
mrkB (PAJ_3759): fimbrial chaperone protein [K07346]
hifC (PAJ_0867): outer membrane usher protein [K07347]
PAJ_0944: outer membrane usher protein [K07347]
fimD (PAJ_2578): outer membrane usher protein [K07347]
htrE (PAJ_3760): outer membrane usher protein [K07347]
phoR (PAJ_0279): two-component system, OmpR family, phosphate regulon sensor histidine kinase PhoR [K07636; EC 2.7.13.3]
phoQ (PAJ_0856): virulence sensor histidine kinase PhoQ [K07637; EC 2.7.13.3]
envZ (PAJ_2905): two-component system, OmpR family, osmolarity sensor histidine kinase EnvZ [K07638; EC 2.7.13.3]
rstB (PAJ_1329): two-component system, OmpR family, sensor histidine kinase RstB [K07639; EC 2.7.13.3]
cpxA (PAJ_3092): two-component system, OmpR family, sensor histidine kinase CpxA [K07640; EC 2.7.13.3]
baeS (PAJ_1812): two-component system, OmpR family, sensor histidine kinase BaeS [K07642; EC 2.7.13.3]
qseC (PAJ_3175): two-component system, OmpR family, sensor histidine kinase QseC [K07645; EC 2.7.13.3]
kdpD (PAJ_3007): two-component system, OmpR family, sensor histidine kinase KdpD [K07646; EC 2.7.13.3]
arcB (PAJ_3567): two-component system, OmpR family, aerobic respiration control sensor histidine kinase ArcB [K07648; EC 2.7.13.3]
qseC (PAJ_1963): two-component system, OmpR family, sensor histidine kinase TctE [K07649; EC 2.7.13.3]
phoB (PAJ_0278): two-component system, OmpR family, phosphate regulon response regulator PhoB [K07657]
ompR (PAJ_2906): two-component system, OmpR family, phosphate regulon response regulator OmpR [K07659]
phoP (PAJ_0857): transcriptional regulatory protein PhoP [K07660]
phoP (PAJ_1211): transcriptional regulatory protein PhoP [K07660]
rstA (PAJ_1328): two-component system, OmpR family, response regulator RstA [K07661]
cpxR (PAJ_3091): two-component system, OmpR family, response regulator CpxR [K07662]
baeR (PAJ_1813): two-component system, OmpR family, response regulator BaeR [K07664]
qseB (PAJ_3174): two-component system, OmpR family, response regulator QseB [K07666]
kdpE (PAJ_0477): two-component system, OmpR family, KDP operon response regulator KdpE [K07667]
narQ (PAJ_2084): two-component system, NarL family, nitrate/nitrite sensor histidine kinase NarQ [K07674; EC 2.7.13.3]
yojN (PAJ_1899): two-component system, NarL family, sensor histidine kinase RcsD [K07676; EC 2.7.13.3]
rcsC (PAJ_1901): two-component system, NarL family, capsular synthesis sensor histidine kinase RcsC [K07677; EC 2.7.13.3]
barA (PAJ_2354): two-component system, NarL family, sensor histidine kinase BarA [K07678; EC 2.7.13.3]
bvgS (PAJ_0517): two-component system, NarL family, sensor histidine kinase EvgS [K07679; EC 2.7.13.3]
narP (PAJ_2085): two-component system, NarL family, nitrate/nitrite response regulator NarP [K07685]
rcsB (PAJ_1900): two-component system, NarL family, captular synthesis response regulator RcsB [K07687]
fimZ (PAJ_0518): two-component system, NarL family, response regulator, fimbrial Z protein, FimZ [K07688]
uvrY (PAJ_0742): two-component system, NarL family, invasion response regulator UvrY [K07689]
citA (PAJ_2069): two-component system, CitB family, cit operon sensor histidine kinase CitA [K07700; EC 2.7.13.3]
dcuS (PAJ_p0176): two-component system, CitB family, sensor histidine kinase DcuS [K07701; EC 2.7.13.3]
citB (PAJ_2070): two-component system, CitB family, response regulator CitB [K07702]
dcuR (PAJ_p0175): two-component system, CitB family, response regulator DcuR [K07703]
ntrB (PAJ_3153): two-component system, NtrC family, nitrogen regulation sensor histidine kinase GlnL [K07708; EC 2.7.13.3]
yfhK (PAJ_2171): two-component system, NtrC family, sensor histidine kinase GlrK [K07711; EC 2.7.13.3]
ntrC (PAJ_3154): two-component system, NtrC family, nitrogen regulation response regulator GlnG [K07712]
yfhA (PAJ_2169): two-component system, NtrC family, response regulator GlrR [K07715]
basR (PAJ_1550): two-component system, OmpR family, response regulator BasR [K07771]
arcA (PAJ_3788): two-component system, OmpR family, aerobic respiration control protein ArcA [K07773]
tctD (PAJ_1964): two-component system, OmpR family, response regulator TctD [K07774]
rcsA (PAJ_1620): LuxR family transcriptional regulator, capsular biosynthesis positive transcription factor [K07781]
sdiA (PAJ_0739): LuxR family transcriptional regulator, quorum-sensing system regulator SdiA [K07782]
mdtB (PAJ_1809): multidrug efflux pump [K07788]
mdtB (PAJ_3628): multidrug efflux pump [K07788]
mdtC (PAJ_1810): multidrug efflux pump [K07789]
mdtC (PAJ_3629): multidrug efflux pump [K07789]
tctA (PAJ_1967): putative tricarboxylic transport membrane protein [K07793]
tctC (PAJ_1965): putative tricarboxylic transport membrane protein [K07795]
mdtA (PAJ_1808): membrane fusion protein, multidrug efflux system [K07799]
mdtA (PAJ_3627): membrane fusion protein, multidrug efflux system [K07799]
pagC (PAJ_3265): putatice virulence related protein PagC [K07804]
arnB (PAJ_p0007): UDP-4-amino-4-deoxy-L-arabinose-oxoglutarate aminotransferase [K07806; EC 2.6.1.87]
yhjX (PAJ_2018): MFS transporter, OFA family, oxalate/formate antiporter [K08177]
FdnG (PAJ_0232): formate dehydrogenase-N, alpha subunit [K08348; EC 1.17.5.3]
FdnH (PAJ_0233): formate dehydrogenase-N, beta subunit [K08349]
FdnI (PAJ_0234): formate dehydrogenase-N, gamma subunit [K08350]
ddpX (PAJ_2977): D-alanyl-D-alanine dipeptidase DdpX [K08641; EC 3.4.13.22]
ompC (PAJ_1893): outer membrane pore protein C [K09475]
ompC (PAJ_2240): outer membrane pore protein C [K09475]
ompF (PAJ_0693): outer membrane protein F precursor OmpF [K09476]
ompF (PAJ_1023): outer membrane protein F precursor OmpF [K09476]
ompF (PAJ_3001): outer membrane protein F precursor OmpF [K09476]
gltI (PAJ_0456): glutamate/aspartate periplasmic-binding protein precursor GltI [K10001]
gltK (PAJ_0454): glutamate/aspartate transport system permease protein GltK [K10002]
gltJ (PAJ_0455): glutamate/aspartate transport system permease protein GltJ [K10003]
gltL (PAJ_0453): glutamate/aspartate transport ATP -binding protein GltL [K10004; EC 7.4.2.1]
crp (PAJ_2878): CRP/FNR family transcriptional regulator, cyclic AMP receptor protein [K10914]
dctA (PAJ_3294): aerobic C4-dicarboxylate transport protein [K11103]
PAJ_1260: hypothetical protein [K12340]
tolC (PAJ_2618): outer membrane protein tolC precursor TolC [K12340]
PAJ_0740: hypothetical protein [K13061; EC 2.3.1.184]
paaF (PAJ_1368): DSF synthase [K13816]
amsA (PAJ_1797): tyrosine-protein kinase Etk/Wzc [K16692; EC 2.7.10.3]
yedZ (PAJ_2794): methionine sulfoxide reductase heme-binding subunit [K17247]
acrD (PAJ_2086): multidrug efflux pump [K18324]
yegB (PAJ_1811): MFS transporter, DHA2 family, multidrug resistance protein [K18326]
fecI (PAJ_1882): RNA polymerase sigma-19 factor, ECF subfamily [K23514]
amsI (PAJ_1798): low molecular weight protein-tyrosine phosphatase [K25307; EC 3.1.3.48]
yqjB (PAJ_2693): modulator protein MzrA [K25864]
ypdA (PAJ_2026): two-component system, LytTR family, high-concentration pyruvate sensor kinase [K27884; EC 2.7.13.3]
ypdB (PAJ_2027): two-component system, LytTR family, high-concentration pyruvate response regulator [K27885]

The pathway described above: Two-component system - Pantoea ananatis AJ13355
KEGG pathway paj02020
Class: Environmental Information Processing > Signal transduction

Two-component signal transduction systems enable bacteria to sense, respond, and adapt to changes in their environment or in their intracellular state. Each two-component system consists of a sensor protein-histidine kinase (HK) and a response regulator (RR). In the prototypical two-component pathway, the sensor HK phosphorylates its own conserved His residue in response to a signal(s) in the environment. Subsequently, the phosphoryl group of HK is transferred onto a specific Asp residue on the RR. The activated RR can then effect changes in cellular physiology, often by regulating gene expression. Two-component pathways thus often enable cells to sense and respond to stimuli by inducing changes in transcription.
